Propanoate metabolism in Salmonella enterica subsp enterica serovar Enteritidis str 648905 5 18
Subsystem of AGORA2 Salmonella enterica subsp enterica serovar Enteritidis str 648905 5 18, a genome-scale metabolic model of Salmonella enterica subsp enterica serovar Enteritidis str 648905 5 18, version 2.01. It holds 16 reactions and 37 genes.

1. S Propane 1 2 diol dehydratase, EC 4.2.1.28
   (S)-propane-1,2-diol → Water + Propanal  (cytosol)
   Genes: (SEEE5518_RS28860 or WP_001256896.1) or (WP_001090597.1 or SEEE5518_RS28850) or (SEEE5518_RS28855 or WP_000405052.1)
   MetaNetX MNXR7633

2. 2-Hydroxybutyrate:NAD+ Oxidoreductase, EC 1.1.1.27
   2-Hydroxybutyrate + Nicotinamide adenine dinucleotide ⇌ 2-Oxobutanoate + proton + Nicotinamide adenine dinucleotide - reduced  (cytosol)
   Genes: SEEE5518_RS45315
   Rhea 36374; KEGG R01000; MetaNetX MNXR94796

3. 2-Oxobutanoate formate lyase, EC 2.3.1.54
   2-Oxobutanoate + Coenzyme A → Formate + Propanoyl-CoA  (cytosol)
   Genes: (SEEE5518_RS43145 or SEEE5518_RS30285 or SEEE5518_RS32545 or SEEE5518_RS29845) or SEEE5518_RS43145
   MetaNetX MNXR3938

4. 2-Methylcitrate Synthase, EC 2.3.3.5
   Water + Oxaloacetate + Propanoyl-CoA → 2-methylcitrate(3-) + Coenzyme A + proton  (cytosol)
   Genes: (SEEE5518_RS40785 or WP_000132748.1) or SEEE5518_RS39115
   Rhea 23783; KEGG R00931; MetaNetX MNXR101417

5. 2-methylcitrate dehydratase, EC 4.2.1.79
   2-methylcitrate(3-) → (Z)-but-2-ene-1,2,3-tricarboxylate + Water  (cytosol)
   Genes: SEEE5518_RS40790 or WP_001272703.1
   MetaNetX MNXR33677

6. 2-methylisocitrate dehydratase, EC 4.2.1.99
   (Z)-but-2-ene-1,2,3-tricarboxylate + Water → (2S,3R)-3-hydroxybutane-1,2,3-tricarboxylate  (cytosol)

7. methylisocitrate lyase, EC 4.1.3.30
   (2S,3R)-3-hydroxybutane-1,2,3-tricarboxylate ⇌ Pyruvate + Succinate  (cytosol)
   Genes: WP_000052230.1 or SEEE5518_RS40780
   MetaNetX MNXR3442

8. Malonyl CoA pyruvate carboxytransferase
   Malonyl-CoA + Pyruvate ⇌ Acetyl-CoA + Oxaloacetate  (cytosol)
   Genes: SEEE5518_RS37955
   MetaNetX MNXR14578

9. S 2 Methyl 3 oxopropanoyl CoA pyruvate carboxyltransferase
   (S)-methylmalonyl-CoA(5-) + Pyruvate ⇌ Oxaloacetate + Propanoyl-CoA  (cytosol)
   Genes: SEEE5518_RS37955
   MetaNetX MNXR84576

10. Phosphate acetyltransferase, EC 2.3.1.8
   hydrogenphosphate + Propanoyl-CoA → Coenzyme A + Propanoyl phosphate  (cytosol)
   Genes: WP_000582935.1 or WP_000086692.1 or SEEE5518_RS27870
   MetaNetX MNXR4501

11. Propionate kinase, EC 2.7.2.1
   ADP + Propanoyl phosphate ⇌ ATP + Propionate  (cytosol)
   Genes: (SEEE5518_RS43150 or WP_000095689.1 or SEEE5518_RS27865) or (SEEE5518_RS43150 or WP_000120647.1) or SEEE5518_RS28775 or (WP_000120647.1 or SEEE5518_RS43150)
   MetaNetX MNXR4375

12. Acetate Coenzyme A Ligase (ADP-Forming), EC 6.2.1.13
   ATP + Coenzyme A + Propionate → ADP + hydrogenphosphate + Propanoyl-CoA  (cytosol)
   Genes: (WP_000010206.1 or SEEE5518_RS40795) and (SEEE5518_RS38760 or WP_000083871.1)
   MetaNetX MNXR95221

13. Acetyl Coenzyme A Synthase (Propionate), EC 6.2.1.17
   ATP + Coenzyme A + Propionate → AMP + Propanoyl-CoA + Diphosphate  (cytosol)
   Genes: WP_000010206.1 or SEEE5518_RS40795
   MetaNetX MNXR95222

14. 3-Hydroxypropionate Dehydrogenase, EC 1.1.1.59
   3-hydroxypropionate + Nicotinamide adenine dinucleotide ⇌ proton + 3-oxopropanoate + Nicotinamide adenine dinucleotide - reduced  (cytosol)
   Genes: SEEE5518_RS43715
   MetaNetX MNXR161

15. 3-Oxopropanoate:NADP+ oxidoreductase (decarboxylating, CoA-acetylating)
   Coenzyme A + 3-oxopropanoate + Nicotinamide adenine dinucleotide phosphate ⇌ proton + Malonyl-CoA + Nicotinamide adenine dinucleotide phosphate - reduced  (cytosol)
   Genes: SEEE5518_RS44535 or WP_001289141.1 or WP_000799940.1
   MetaNetX MNXR8994

16. Acetoacetyl Coenzyme A:Acetate Coa-Transferase, EC 6.2.1.16
   Acetoacetate + ATP + Coenzyme A → Acetoacetyl-CoA + AMP + Diphosphate  (cytosol)
   Genes: (SEEE5518_RS24660 or WP_000758418.1) and unknown gene
   Rhea 16120; KEGG R01357; MetaNetX MNXR95136